774.13 (emmamglass/PATHGENN): Aminobenzoate degradation
Organism: Bartonella bacilliformis
4 reactions and 3 genes.
The model file names no subsystems; reactions are grouped by the subsystem or pathway that their identifiers have in BiGG, VMH, KEGG or MetaCyc, so a group may be only a fragment of its pathway.
The model names genes by KEGG entries, such as vei:Veis_0353. These are probably homologs, not this organism's own genes.

1. nitrosobenzene:NADP+ oxidoreductase, EC 1.7.1.-
   Nitrobenzol + NADPH + H+ <=> Nitrosobenzene + H2O + NADP  (cytosol)
   Genes: ag:AAK26512

2. hydroxylaminobenzene:NADP+ oxidoreductase, EC 1.7.1.-
   NADPH + H+ + Nitrosobenzene <=> N-Hydroxyarylamine + NADP  (cytosol)
   Genes: ag:AAK26512

3. Acylamide aminohydrolase, EC 3.5.1.4
   Benzamide + H2O => Benzoate + NH3  (cytosol)
   Genes: vei:Veis_0353 or lagg:B0E33_10030

4. rxn03592, EC 1.14.12.-
   Protocatechuate + NH3 => O2 + 3 H+ + ABEE  (cytosol)